Pathway: Other glycan degradation - Sphingomonas sp. AAP5
KEGG pathway saap00511
Organism: Sphingomonas sp. AAP5 (Prokaryotes > Bacteria > Alphaproteobacteria > Sphingomonas)
The steps and any description are KEGG's general ones. This genome's genes are matched to them by orthology.
Class: Metabolism > Glycan biosynthesis and metabolism

Genes:
E2E30_00620: DUF4981 domain-containing protein [K01190; EC 3.2.1.23]
E2E30_09735: glycoside hydrolase family 2 protein [K01190; EC 3.2.1.23]
E2E30_10185: glycoside hydrolase family 2 [K01190; EC 3.2.1.23]
E2E30_09725: beta-hexosaminidase [K12373; EC 3.2.1.52]
E2E30_09720: glycoside hydrolase family 2 protein [K01192; EC 3.2.1.25]
E2E30_09700: alpha-L-fucosidase [K01206; EC 3.2.1.51]
E2E30_09765: N(4)-(beta-N-acetylglucosaminyl)-L-asparaginase [K01444; EC 3.5.1.26]
